Lactobacillus_reuteri_CF48_3A_ (opencobra/cobratoolbox): Vitamin B2 metabolism
Organism: Limosilactobacillus reuteri CF48-3A
7 reactions and 9 genes.

1. 3,4-Dihydroxy-2-butanone-4-phosphate synthase (DB4PS), EC 4.1.99.12
   D-ribulose 5-phosphate(2-) -> 3,4-dihydroxy-2-butanone 4-phosphate + Formate + H+  (cytosol)
   Genes: 525341.3.peg.328

2. Ferroxidase (FERO), EC 1.16.3.1
   4 Fe2+ + 4 H+ + O2 -> 4 Fe3+ + 2 H2O  (cytosol)
   Genes: 525341.3.peg.131 or 525341.3.peg.1360

3. GTP diphosphokinase (GTPDPK), EC 2.7.6.5
   ATP + GTP -> AMP + Guanosine 3-diphosphate 5-triphosphate + H+  (cytosol)
   Genes: 525341.3.peg.1693 or 525341.3.peg.265 or 525341.3.peg.942

4. 5-Nucleotidase (dTMP) (NTD5_a), EC 3.1.3.35, 3.1.3.5, 3.1.3.89
   H2O + NMN -> phosphate + N-Ribosylnicotinamide  (cytosol)
   Genes: 525341.3.peg.1761

5. Riboflavin Kinase (RBFK), EC 2.7.1.26
   ATP + Riboflavin -> ADP + FMN + H+  (cytosol)
   Genes: 525341.3.peg.959

6. FMN Adenylyltransferase (FMNAT), EC 2.7.7.2
   ATP + FMN + H+ -> FAD + Diphosphate  (cytosol)
   Genes: 525341.3.peg.959

7. FMN reductase (FMNRx2), EC 1.5.1.-, 1.5.1.38, 1.5.1.39
   FMN + H+ + NADPH -> Reduced FMN + NADP+  (cytosol)
   Genes: 525341.3.peg.1534